One subsystem of blankName (QuantitativeBiology/ai-hackathon-humangem), a genome-scale metabolic model of Homo sapiens: 16 reactions and 9 genes.

reaction | equation | compartment | EC | gene rule | PMID
lanosterol delta24-reductase | H+ + lanosterol + NADPH → 24,25-dihydrolanosterol + NADP+ | cytosol | 1.3.1.72 | DHCR24 | -
MAR01536 | 24,25-dihydrolanosterol + H+ + NADPH + O2 → 4,4-dimethyl-14alpha-hydroxymethyl-5alpha-cholesta-8-en-3beta-ol + H2O + NADP+ | cytosol | 1.14.13.70 | CYP51A1 | -
MAR01538 | 4,4-dimethyl-14alpha-hydroxymethyl-5alpha-cholesta-8-en-3beta-ol + H+ + NADPH + O2 → 4,4-dimethyl-14alpha-formyl-5alpha-cholesta-8-en-3beta-ol + 2 H2O + NADP+ | cytosol | 1.14.13.70 | CYP51A1 | -
MAR01539 | 4,4-dimethyl-14alpha-formyl-5alpha-cholesta-8-en-3beta-ol + NADPH + O2 → 4,4-dimethyl-5alpha-cholesta-8,14-dien-3-beta-ol + formate + H2O + NADP+ | cytosol | 1.14.13.70 | CYP51A1 | -
MAR01540 | 4,4-dimethyl-5alpha-cholesta-8,14-dien-3-beta-ol + H+ + NADPH → 4,4-dimethyl-5alpha-cholesta-8-en-3-beta-ol + NADP+ | cytosol | 1.3.1.70 | LBR or TM7SF2 | 11111101
MAR01543 | 4,4-dimethyl-5alpha-cholesta-8-en-3-beta-ol + H+ + NADPH + O2 → 4alpha-hydroxymethyl-4beta-methyl-5alpha-cholesta-8-en-3beta-ol + H2O + NADP+ | cytosol | 1.14.13.72 | MSMO1 or FAXDC2 | -
MAR01544 | 4alpha-hydroxymethyl-4beta-methyl-5alpha-cholesta-8-en-3beta-ol + H+ + NADPH + O2 → 4alpha-formyl-4beta-methyl-5alpha-cholesta-8-en-3beta-ol + 2 H2O + NADP+ | cytosol | 1.14.13.72 | MSMO1 or FAXDC2 | -
MAR01545 | 4alpha-formyl-4beta-methyl-5alpha-cholesta-8-en-3beta-ol + H+ + NADPH + O2 → 4alpha-carboxy-4beta-methyl-5alpha-cholesta-8-en-3beta-ol + H2O + NADP+ | cytosol | 1.14.13.72 | MSMO1 or FAXDC2 | -
MAR01546 | 4alpha-carboxy-4beta-methyl-5alpha-cholesta-8-en-3beta-ol + NADP+ → 4alpha-methyl-5alpha-cholesta-8-en-3-one + CO2 + H+ + NADPH | cytosol | 1.1.1.170 | NSDHL | -
MAR01547 | 4alpha-methyl-5alpha-cholesta-8-en-3-one + H+ + NADPH → 4alpha-methyl-cholesta-8-enol + NADP+ | cytosol | 1.1.1.270 | HSD17B7 | -
MAR01548 | 4alpha-methyl-cholesta-8-enol + H+ + NADPH + O2 → 4alpha-hydroxymethyl-5alpha-cholesta-8-en-3beta-ol + H2O + NADP+ | cytosol | 1.14.13.72 | MSMO1 or FAXDC2 | -
MAR01549 | 4alpha-hydroxymethyl-5alpha-cholesta-8-en-3beta-ol + H+ + NADPH + O2 → 4alpha-formyl-5alpha-cholesta-8-en-3beta-ol + 2 H2O + NADP+ | cytosol | 1.14.13.72 | MSMO1 or FAXDC2 | -
MAR01550 | 4alpha-formyl-5alpha-cholesta-8-en-3beta-ol + H+ + NADPH + O2 → 4alpha-carboxy-5alpha-cholesta-8-en-3beta-ol + H2O + NADP+ | cytosol | 1.14.13.72 | MSMO1 or FAXDC2 | -
MAR01551 | 4alpha-carboxy-5alpha-cholesta-8-en-3beta-ol + NADP+ → 5alpha-cholesta-8-en-3-one + CO2 + H+ + NADPH | cytosol | 1.1.1.170 | NSDHL | -
MAR01552 | 5alpha-cholesta-8-en-3-one + H+ + NADPH → cholestenol + NADP+ | cytosol | 1.1.1.270 | HSD17B7 | -
5alpha-Cholest-7-en-3beta-ol delta7-delta8-isomerase | cholestenol → lathosterol | cytosol | 5.3.3.5 | EBP | 11111101, 12133002, 4475632, 5810070

Subsystem: Cholesterol biosynthesis 3 (Kandustch-Russell pathway)